2-Oxocarboxylic acid metabolism - Pectobacterium odoriferum
KEGG pathway pcv01210
Organism: Pectobacterium odoriferum (Prokaryotes > Bacteria > Enterobacteria > Pectobacterium)
Projected from a reference pathway through KEGG orthologs, so not all of it need apply to this organism.
Class: Pathway map

Valine/isoleucine biosynthesis, pyruvate => valine / 2-oxobutanoate => isoleucine (module M00019, complete in this genome)
1) Pyruvate => (S)-2-Acetolactate. (S)-2-Acetolactate + CO2 <=> 2 Pyruvate (R00226, EC 2.2.1.6). Catalysed by acetolactate synthase I/II/III large subunit: BCS7_03170, BCS7_18060, BCS7_18145, BCS7_20160; acetolactate synthase I/III small subunit: ilvH (BCS7_18055), BCS7_18150; acetolactate synthase II small subunit: ilvM (BCS7_20155).
2) (S)-2-Acetolactate <=> 3-Hydroxy-3-methyl-2-oxobutanoic acid (R05071, EC 1.1.1.86). Catalysed by ketol-acid reductoisomerase: BCS7_20100.
3) 3-Hydroxy-3-methyl-2-oxobutanoic acid => (R)-2,3-Dihydroxy-3-methylbutanoate. (R)-2,3-Dihydroxy-3-methylbutanoate + NADP+ <=> 3-Hydroxy-3-methyl-2-oxobutanoic acid + NADPH + H+ (R04440, EC 1.1.1.86). Catalysed by ketol-acid reductoisomerase: BCS7_20100.
- Alternative to steps 2-3: (S)-2-Acetolactate => (R)-2,3-Dihydroxy-3-methylbutanoate. (R)-2,3-Dihydroxy-3-methylbutanoate + NADP+ <=> (S)-2-Acetolactate + NADPH + H+ (R04439, EC 1.1.1.86). Catalysed by ketol-acid reductoisomerase: BCS7_20100.
4) (R)-2,3-Dihydroxy-3-methylbutanoate => 3-Methyl-2-oxobutanoic acid. (R)-2,3-Dihydroxy-3-methylbutanoate <=> 3-Methyl-2-oxobutanoic acid + H2O (R04441, EC 4.2.1.9). Catalysed by dihydroxy-acid dehydratase: BCS7_20145.
5) 3-Methyl-2-oxobutanoic acid <=> L-Valine. L-Valine + 2-Oxoglutarate <=> 3-Methyl-2-oxobutanoic acid + L-Glutamate (R01214, EC 2.6.1.42). Catalysed by branched-chain amino acid aminotransferase: BCS7_13830, BCS7_20150.
6) New starting compound: 2-Oxobutanoate => (S)-2-Aceto-2-hydroxybutanoate. Pyruvate + 2-Oxobutanoate <=> (S)-2-Aceto-2-hydroxybutanoate + CO2 (R08648, EC 2.2.1.6). Catalysed by acetolactate synthase I/II/III large subunit: BCS7_03170, BCS7_18060, BCS7_18145, BCS7_20160; acetolactate synthase I/III small subunit: ilvH, BCS7_18150; acetolactate synthase II small subunit: ilvM.
7) (S)-2-Aceto-2-hydroxybutanoate <=> (R)-3-Hydroxy-3-methyl-2-oxopentanoate (R05069, EC 1.1.1.86). Catalysed by ketol-acid reductoisomerase: BCS7_20100.
8) (R)-3-Hydroxy-3-methyl-2-oxopentanoate => (R)-2,3-Dihydroxy-3-methylpentanoate. (R)-2,3-Dihydroxy-3-methylpentanoate + NADP+ <=> (R)-3-Hydroxy-3-methyl-2-oxopentanoate + NADPH + H+ (R05068, EC 1.1.1.86). Catalysed by ketol-acid reductoisomerase: BCS7_20100.
9) (R)-2,3-Dihydroxy-3-methylpentanoate => (S)-3-Methyl-2-oxopentanoic acid. (R)-2,3-Dihydroxy-3-methylpentanoate <=> (S)-3-Methyl-2-oxopentanoic acid + H2O (R05070, EC 4.2.1.9). Catalysed by dihydroxy-acid dehydratase: BCS7_20145.
10) (S)-3-Methyl-2-oxopentanoic acid <=> L-Isoleucine. L-Isoleucine + 2-Oxoglutarate <=> (S)-3-Methyl-2-oxopentanoic acid + L-Glutamate (R02199, EC 2.6.1.42). Catalysed by branched-chain amino acid aminotransferase: BCS7_13830, BCS7_20150.

Citrate cycle, first carbon oxidation, oxaloacetate => 2-oxoglutarate (module M00010, complete in this genome)
1) Oxaloacetate + Acetyl-CoA => Citrate. Citrate + CoA <=> Acetyl-CoA + H2O + Oxaloacetate (R00351, EC 2.3.3.1). Catalysed by citrate synthase: gltA (BCS7_06335), gltA (BCS7_19520).
2) Citrate => Isocitrate. Citrate <=> cis-Aconitate + H2O (R01325, EC 4.2.1.3). Catalysed by aconitate hydratase 2 / 2-methylisocitrate dehydratase: BCS7_17820; aconitate hydratase A / 2-methylisocitrate dehydratase: BCS7_11930. Then: Isocitrate <=> cis-Aconitate + H2O (R01900, EC 4.2.1.3). Catalysed by aconitate hydratase 2 / 2-methylisocitrate dehydratase: BCS7_17820; aconitate hydratase A / 2-methylisocitrate dehydratase: BCS7_11930. Alternatively: Citrate <=> Isocitrate (R01324, EC 4.2.1.3). Catalysed by aconitate hydratase 2 / 2-methylisocitrate dehydratase: BCS7_17820; aconitate hydratase A / 2-methylisocitrate dehydratase: BCS7_11930.
3) Isocitrate => 2-Oxoglutarate. Isocitrate + NADP+ <=> Oxalosuccinate + NADPH + H+ (R01899, EC 1.1.1.42). Catalysed by isocitrate dehydrogenase: BCS7_09665. Then: Oxalosuccinate <=> 2-Oxoglutarate + CO2 (R00268, EC 1.1.1.42). Catalysed by isocitrate dehydrogenase: BCS7_09665. Alternatively: Isocitrate + NADP+ <=> 2-Oxoglutarate + CO2 + NADPH + H+ (R00267, EC 1.1.1.42). Catalysed by isocitrate dehydrogenase: BCS7_09665.

Ornithine biosynthesis, glutamate => ornithine (module M00028, complete in this genome)
1) L-Glutamate => N-Acetyl-L-glutamate. Acetyl-CoA + L-Glutamate <=> CoA + N-Acetyl-L-glutamate (R00259, EC 2.3.1.1). Catalysed by amino-acid N-acetyltransferase: BCS7_04840.
2) N-Acetyl-L-glutamate => N-Acetyl-L-glutamate 5-phosphate. ATP + N-Acetyl-L-glutamate <=> ADP + N-Acetyl-L-glutamate 5-phosphate (R02649, EC 2.7.2.8). Catalysed by acetylglutamate kinase: BCS7_00765.
3) N-Acetyl-L-glutamate 5-phosphate => N-Acetyl-L-glutamate 5-semialdehyde. N-Acetyl-L-glutamate 5-semialdehyde + Orthophosphate + NADP+ <=> N-Acetyl-L-glutamate 5-phosphate + NADPH + H+ (R03443, EC 1.2.1.38). Catalysed by N-acetyl-gamma-glutamyl-phosphate reductase: BCS7_00760.
4) N-Acetyl-L-glutamate 5-semialdehyde => N-Acetylornithine. N-Acetylornithine + 2-Oxoglutarate <=> N-Acetyl-L-glutamate 5-semialdehyde + L-Glutamate (R02283, EC 2.6.1.11). Catalysed by acetylornithine/N-succinyldiaminopimelate aminotransferase: argD (BCS7_19220).
5) N-Acetylornithine => L-Ornithine. N-Acetylornithine + H2O <=> Acetate + L-Ornithine (R00669, EC 3.5.1.16). Catalysed by acetylornithine deacetylase: BCS7_00755.

Leucine biosynthesis, 2-oxoisovalerate => 2-oxoisocaproate (module M00432, complete in this genome)
1) 3-Methyl-2-oxobutanoic acid + Acetyl-CoA => alpha-Isopropylmalate. alpha-Isopropylmalate + CoA <=> Acetyl-CoA + 3-Methyl-2-oxobutanoic acid + H2O (R01213, EC 2.3.3.13). Catalysed by 2-isopropylmalate synthase: BCS7_01275, BCS7_18070.
2) alpha-Isopropylmalate => (2R,3S)-3-Isopropylmalate. alpha-Isopropylmalate <=> 2-Isopropylmaleate + H2O (R03968, EC 4.2.1.33). Catalysed by 3-isopropylmalate/(R)-2-methylmalate dehydratase large subunit: BCS7_18080; 3-isopropylmalate/(R)-2-methylmalate dehydratase small subunit: leuD (BCS7_18085). Then: (2R,3S)-3-Isopropylmalate <=> 2-Isopropylmaleate + H2O (R04001, EC 4.2.1.33). Catalysed by 3-isopropylmalate/(R)-2-methylmalate dehydratase large subunit: BCS7_18080; 3-isopropylmalate/(R)-2-methylmalate dehydratase small subunit: leuD.
3) (2R,3S)-3-Isopropylmalate => 4-Methyl-2-oxopentanoate. (2R,3S)-3-Isopropylmalate + NAD+ <=> (2S)-2-Isopropyl-3-oxosuccinate + NADH + H+ (R04426, EC 1.1.1.85). Catalysed by 3-isopropylmalate dehydrogenase: BCS7_18075. Then: 4-Methyl-2-oxopentanoate + CO2 <=> (2S)-2-Isopropyl-3-oxosuccinate (R01652). Non-enzymatic.

Pyruvate oxidation, pyruvate => acetyl-CoA (module M00307, complete in this genome)
1) Pyruvate + Thiamin diphosphate => 2-(alpha-Hydroxyethyl)thiamine diphosphate. Pyruvate + Thiamin diphosphate <=> 2-(alpha-Hydroxyethyl)thiamine diphosphate + CO2 (R00014, EC 1.2.4.1, 2.2.1.6). Catalysed by pyruvate dehydrogenase E1 component: aceE (BCS7_17875); acetolactate synthase I/II/III large subunit: BCS7_03170, BCS7_18060, BCS7_18145, BCS7_20160; acetolactate synthase I/III small subunit: ilvH, BCS7_18150; acetolactate synthase II small subunit: ilvM.
2) 2-(alpha-Hydroxyethyl)thiamine diphosphate + Enzyme N6-(lipoyl)lysine <=> [Dihydrolipoyllysine-residue acetyltransferase] S-acetyldihydrolipoyllysine + Thiamin diphosphate (R03270, EC 1.2.4.1). Catalysed by pyruvate dehydrogenase E1 component: aceE.
3) [Dihydrolipoyllysine-residue acetyltransferase] S-acetyldihydrolipoyllysine => Acetyl-CoA + Enzyme N6-(dihydrolipoyl)lysine. Acetyl-CoA + Enzyme N6-(dihydrolipoyl)lysine <=> CoA + [Dihydrolipoyllysine-residue acetyltransferase] S-acetyldihydrolipoyllysine (R02569, EC 2.3.1.12). Catalysed by pyruvate dehydrogenase E2 component (dihydrolipoyllysine-residue acetyltransferase): aceF (BCS7_17870).
- Alternative to steps 1-3: Pyruvate => Acetyl-CoA. Pyruvate + CoA + NAD+ <=> Acetyl-CoA + CO2 + NADH + H+ (R00209, EC 1.2.1.104). Catalysed by pyruvate dehydrogenase E1 component: aceE; dihydrolipoyl dehydrogenase: BCS7_17865; pyruvate dehydrogenase E2 component (dihydrolipoyllysine-residue acetyltransferase): aceF. Alternatively: 2 Reduced ferredoxin + Acetyl-CoA + CO2 + 2 H+ <=> 2 Oxidized ferredoxin + Pyruvate + CoA (R01196, EC 1.2.7.1). Catalysed by pyruvate-ferredoxin/flavodoxin oxidoreductase: BCS7_03540. Alternatively: Pyruvate + CoA + Oxidized flavodoxin <=> Acetyl-CoA + CO2 + Reduced flavodoxin (R10866, EC 1.2.8.1). Catalysed by pyruvate-ferredoxin/flavodoxin oxidoreductase: BCS7_03540.
4) Enzyme N6-(dihydrolipoyl)lysine => Enzyme N6-(lipoyl)lysine. Enzyme N6-(dihydrolipoyl)lysine + NAD+ <=> Enzyme N6-(lipoyl)lysine + NADH + H+ (R07618, EC 1.8.1.4). Catalysed by dihydrolipoyl dehydrogenase: BCS7_17865.

Ectoine biosynthesis, aspartate => ectoine (module M00033, partly present)
1) L-Aspartate => 4-Phospho-L-aspartate. ATP + L-Aspartate <=> ADP + 4-Phospho-L-aspartate (R00480, EC 2.7.2.4). Catalysed by aspartate kinase: BCS7_18780.
2) 4-Phospho-L-aspartate => L-Aspartate 4-semialdehyde. L-Aspartate 4-semialdehyde + Orthophosphate + NADP+ <=> 4-Phospho-L-aspartate + NADPH + H+ (R02291, EC 1.2.1.11). Catalysed by aspartate-semialdehyde dehydrogenase: BCS7_19730.
3) L-Aspartate 4-semialdehyde => L-2,4-Diaminobutanoate. L-Glutamate + L-Aspartate 4-semialdehyde <=> 2-Oxoglutarate + L-2,4-Diaminobutanoate (R06977, EC 2.6.1.76). Catalysed by diaminobutyrate-2-oxoglutarate transaminase: BCS7_10585.
4) L-2,4-Diaminobutanoate => N(gamma)-Acetyldiaminobutyrate. Reaction R06978. No gene is listed for this step.
5) N(gamma)-Acetyldiaminobutyrate => Ectoine. Reaction R06979. No gene is listed for this step.

Isoleucine biosynthesis, pyruvate => 2-oxobutanoate (module M00535, partly present)
1) Pyruvate => (R)-2-Methylmalate. Reaction R07399. No gene is listed for this step.
2) (R)-2-Methylmalate => 2-Methylmaleate. (R)-2-Methylmalate <=> 2-Methylmaleate + H2O (R03896, EC 4.2.1.35). Catalysed by 3-isopropylmalate/(R)-2-methylmalate dehydratase large subunit: BCS7_18080; 3-isopropylmalate/(R)-2-methylmalate dehydratase small subunit: leuD.
3) 2-Methylmaleate => D-erythro-3-Methylmalate. 2-Methylmaleate + H2O <=> D-erythro-3-Methylmalate (R03898, EC 4.2.1.35). Catalysed by 3-isopropylmalate/(R)-2-methylmalate dehydratase large subunit: BCS7_18080; 3-isopropylmalate/(R)-2-methylmalate dehydratase small subunit: leuD.
4) D-erythro-3-Methylmalate => 2-Oxobutanoate. 2-Oxobutanoate + CO2 + NADH + H+ <=> D-erythro-3-Methylmalate + NAD+ (R00994, EC 1.1.1.85). Catalysed by 3-isopropylmalate dehydrogenase: BCS7_18075.

Further reactions
- 2-Oxoglutarate <=> L-Glutamate. L-Alanine + 2-Oxoglutarate <=> Pyruvate + L-Glutamate (R00258, EC 2.6.1.2). Catalysed by alanine-synthesizing transaminase: BCS7_14165.
- Links 2-Oxoglutarate + L-Phenylalanine and L-Glutamate + Phenylpyruvate. L-Phenylalanine + 2-Oxoglutarate <=> Phenylpyruvate + L-Glutamate (R00694, EC 2.6.1.1). Catalysed by aspartate aminotransferase: BCS7_04660; aspartate aminotransferase: BCS7_08925.
- Links 2-Oxoglutarate + L-Tyrosine and L-Glutamate + 3-(4-Hydroxyphenyl)pyruvate. L-Tyrosine + 2-Oxoglutarate <=> 3-(4-Hydroxyphenyl)pyruvate + L-Glutamate (R00734, EC 2.6.1.1). Catalysed by aspartate aminotransferase: BCS7_04660; aspartate aminotransferase: BCS7_08925.
- 2-Oxoglutarate => Succinyl-CoA. 2-Oxoglutarate + CoA + NAD+ <=> Succinyl-CoA + CO2 + NADH + H+ (R08549, EC 1.2.1.105). Catalysed by 2-oxoglutarate dehydrogenase E1 component: BCS7_06360; dihydrolipoyl dehydrogenase: BCS7_17865; 2-oxoglutarate dehydrogenase E2 component (dihydrolipoamide succinyltransferase): BCS7_06365.
- 2-Oxoadipate => Glutaryl-CoA. 2-Oxoadipate + CoA + NAD+ <=> Glutaryl-CoA + CO2 + NADH + H+ (R01933, EC 1.2.1.-). Catalysed by dihydrolipoyl dehydrogenase: BCS7_17865; 2-oxoglutarate dehydrogenase E2 component (dihydrolipoamide succinyltransferase): BCS7_06365.
- (S)-2-Acetolactate => (R)-Acetoin. (S)-2-Acetolactate <=> (R)-Acetoin + CO2 (R02948, EC 4.1.1.5). Catalysed by acetolactate decarboxylase: BCS7_03165.
- 3-Methyl-2-oxobutanoic acid => 2-Methylpropanoyl-CoA. 3-Methyl-2-oxobutanoic acid + CoA + NAD+ <=> 2-Methylpropanoyl-CoA + CO2 + NADH + H+ (R01210, EC 1.2.1.25). Catalysed by dihydrolipoyl dehydrogenase: BCS7_17865.
- 2-Oxobutanoate <=> (S)-2-Aminobutanoate. (S)-2-Aminobutanoate + 2-Oxoglutarate <=> 2-Oxobutanoate + L-Glutamate (R10991, EC 2.6.1.42). Catalysed by branched-chain amino acid aminotransferase: BCS7_13830, BCS7_20150.
- (S)-3-Methyl-2-oxopentanoic acid => (S)-2-Methylbutanoyl-CoA. (S)-3-Methyl-2-oxopentanoic acid + CoA + NAD+ <=> (S)-2-Methylbutanoyl-CoA + CO2 + NADH + H+ (R03171, EC 1.2.1.25). Catalysed by dihydrolipoyl dehydrogenase: BCS7_17865.
- Oxaloacetate <=> L-Aspartate. L-Aspartate + 2-Oxoglutarate <=> Oxaloacetate + L-Glutamate (R00355, EC 2.6.1.1). Catalysed by aspartate aminotransferase: BCS7_04660; aspartate aminotransferase: BCS7_08925.
- alpha-Isopropylmalate => (2R,3S)-3-Isopropylmalate. (2R,3S)-3-Isopropylmalate <=> alpha-Isopropylmalate (R10170, EC 4.2.1.33). Catalysed by 3-isopropylmalate/(R)-2-methylmalate dehydratase large subunit: BCS7_18080; 3-isopropylmalate/(R)-2-methylmalate dehydratase small subunit: leuD.
- (2R,3S)-3-Isopropylmalate => 4-Methyl-2-oxopentanoate. (2R,3S)-3-Isopropylmalate + NAD+ <=> 4-Methyl-2-oxopentanoate + CO2 + NADH + H+ (R10052, EC 1.1.1.85). Catalysed by 3-isopropylmalate dehydrogenase: BCS7_18075.
- 4-Methyl-2-oxopentanoate <=> L-Leucine. L-Leucine + 2-Oxoglutarate <=> 4-Methyl-2-oxopentanoate + L-Glutamate (R01090, EC 2.6.1.42). Catalysed by branched-chain amino acid aminotransferase: BCS7_13830, BCS7_20150.
- 4-Methyl-2-oxopentanoate => 3-Methylbutanoyl-CoA. 4-Methyl-2-oxopentanoate + CoA + NAD+ <=> 3-Methylbutanoyl-CoA + CO2 + NADH + H+ (R01651, EC 1.2.1.25). Catalysed by dihydrolipoyl dehydrogenase: BCS7_17865.
- 2-(2'-Methylthio)ethylmalic acid <=> 3-(2'-Methylthio)ethylmalic acid (R08620, EC 4.2.1.170). Catalysed by 3-isopropylmalate/(R)-2-methylmalate dehydratase large subunit: BCS7_18080.
- Links 2-Oxo-5-methylthiopentanoic acid and Homomethionine. 2-Oxo-5-methylthiopentanoic acid + L-Amino acid <=> Homomethionine + 2-Oxo acid (R08622, EC 2.6.1.-). Catalysed by branched-chain amino acid aminotransferase: BCS7_13830, BCS7_20150.
- 2-(3'-Methylthio)propylmalic acid <=> 3-(3'-Methylthio)propylmalic acid (R08624, EC 4.2.1.170). Catalysed by 3-isopropylmalate/(R)-2-methylmalate dehydratase large subunit: BCS7_18080.
- Links 2-Oxo-6-methylthiohexanoic acid and Dihomomethionine. 2-Oxo-6-methylthiohexanoic acid + L-Amino acid <=> Dihomomethionine + 2-Oxo acid (R08626, EC 2.6.1.-). Catalysed by branched-chain amino acid aminotransferase: BCS7_13830, BCS7_20150.
- 2-(4'-Methylthio)butylmalic acid <=> 3-(4'-Methylthio)butylmalic acid (R08628, EC 4.2.1.170). Catalysed by 3-isopropylmalate/(R)-2-methylmalate dehydratase large subunit: BCS7_18080.
- 2-(5'-Methylthio)pentylmalic acid <=> 3-(5'-Methylthio)pentylmalic acid (R08634, EC 4.2.1.170). Catalysed by 3-isopropylmalate/(R)-2-methylmalate dehydratase large subunit: BCS7_18080.
- 2-(6'-Methylthio)hexylmalic acid <=> 3-(6'-Methylthio)hexylmalic acid (R08641, EC 4.2.1.170). Catalysed by 3-isopropylmalate/(R)-2-methylmalate dehydratase large subunit: BCS7_18080.
- 2-(7'-Methylthio)heptylmalic acid <=> 3-(7'-Methylthio)heptylmalic acid (R08645, EC 4.2.1.170). Catalysed by 3-isopropylmalate/(R)-2-methylmalate dehydratase large subunit: BCS7_18080.

Modules complete in this genome
- Valine/isoleucine biosynthesis, pyruvate => valine / 2-oxobutanoate => isoleucine (M00019)
- Ornithine biosynthesis, glutamate => ornithine (M00028)
- Citrate cycle, first carbon oxidation, oxaloacetate => 2-oxoglutarate (M00010)
- Citrate cycle, second carbon oxidation, 2-oxoglutarate => oxaloacetate (M00011)
- Leucine biosynthesis, 2-oxoisovalerate => 2-oxoisocaproate (M00432)
- Pyruvate oxidation, pyruvate => acetyl-CoA (M00307)
